One subsystem of AGORA2 Staphylococcus epidermidis NIHLM061, a genome-scale metabolic model of Staphylococcus epidermidis NIHLM061, version 2.01: 9 reactions and 7 genes.

1. acetyl-CoA C-acyltransferase (butanoyl-CoA) (r), EC 2.3.1.16
   Acetyl-CoA + Butanoyl-CoA ⇌ 3-Oxohexanoyl-CoA + Coenzyme A  (cytosol)
   Genes: (HMPREF9990_RS04645 or HMPREF9990_RS00435) or (HMPREF9990_RS00435 or HMPREF9990_RS04645)

2. acetyl-CoA C-acyltransferase (hexanoyl-CoA) (r), EC 2.3.1.16
   Acetyl-CoA + Hexanoyl-CoA (n-C6:0CoA) ⇌ 3-Oxooctanoyl-CoA + Coenzyme A  (cytosol)
   Genes: HMPREF9990_RS04645 or HMPREF9990_RS00435

3. acetyl-CoA C-acyltransferase (octanoyl-CoA) (r), EC 2.3.1.16
   Acetyl-CoA + Octanoyl-CoA (n-C8:0CoA) ⇌ 3-Oxodecanoyl-CoA + Coenzyme A  (cytosol)
   Genes: HMPREF9990_RS04645 or HMPREF9990_RS00435

4. acetyl-CoA C-acyltransferase (decanoyl-CoA) (r), EC 2.3.1.16
   Acetyl-CoA + Decanoyl-CoA (n-C10:0CoA) ⇌ 3-Oxododecanoyl-CoA + Coenzyme A  (cytosol)
   Genes: HMPREF9990_RS04645 or HMPREF9990_RS00435

5. acetyl-CoA C-acyltransferase (dodecanoyl-CoA) (r), EC 2.3.1.16
   Acetyl-CoA + Dodecanoyl-CoA (n-C12:0CoA) ⇌ 3-Oxotetradecanoyl-CoA + Coenzyme A  (cytosol)
   Genes: HMPREF9990_RS00435 or HMPREF9990_RS04645

6. acetyl-CoA C-acyltransferase (tetradecanoyl-CoA) (r), EC 2.3.1.16
   Acetyl-CoA + Tetradecanoyl-CoA (n-C14:0CoA) ⇌ 3-oxopalmitoyl-CoA(4-) + Coenzyme A  (cytosol)
   Genes: HMPREF9990_RS00435 or HMPREF9990_RS04645

7. Acetyl Coenzyme A Carboxylase, EC 6.4.1.2
   Acetyl-CoA + ATP + Bicarbonate → ADP + proton + Malonyl-CoA + hydrogenphosphate  (cytosol)
   Genes: HMPREF9990_RS09300 or HMPREF9990_RS09305

8. Malonyl Coenzyme A-Acp Transacylase, EC 2.3.1.85
   acyl carrier protein + Malonyl-CoA ⇌ Coenzyme A + Malonyl-[acyl-carrier protein]  (cytosol)
   Genes: HMPREF9990_RS07505

9. Acetyl Coenzyme A Acp Transacylase, EC 2.3.1.38
   acyl carrier protein + Acetyl-CoA ⇌ Acetyl-ACP + Coenzyme A  (cytosol)
   Genes: HMPREF9990_RS06280 and HMPREF9990_RS06285

Genes: HMPREF9990_RS04645, HMPREF9990_RS00435, HMPREF9990_RS09300, HMPREF9990_RS09305, HMPREF9990_RS06280, HMPREF9990_RS06285, HMPREF9990_RS07505

Subsystem: Fatty acid oxidation